AGORA2 Escherichia coli DEC7E: Glycerophospholipid metabolism (part 2 of 2)
Organism: Escherichia coli DEC7E
203 reactions and 72 genes.

104. isotetradecanoyl-glycerol-3-phosphate O-acyltransferase (G3PATI14), EC 2.3.1.15
   Glycerol 3-phosphate + proton + fa1coa,Iso-C14:0 CoA Isotetradecanoyl-CoA -> 1-isotetradecanoyl-sn-glycerol 3-phosphate (12-methyl-tridecanoyl, iso-C14) + Coenzyme A  (cytosol)
   Genes: (ECDEC7E_RS02340 or WP_001272796.1) or (ECDEC7E_RS07525 and ECDEC7E_RS17560)
   MetaNetX MNXR28664

105. isotetradecanoyl-1-acylglycerol-3-phosphate O-acyltransferase (ACOAAGPATI14), EC 2.3.1.51
   1-isotetradecanoyl-sn-glycerol 3-phosphate (12-methyl-tridecanoyl, iso-C14) + fa1coa,Iso-C14:0 CoA Isotetradecanoyl-CoA -> Coenzyme A + proton + 1,2-diisotetradecanoyl-sn-glycerol 3-phosphate (12-methyl-tridecanoyl, iso-C14)  (cytosol)
   Genes: WP_000965712.1 or ECDEC7E_RS07750
   MetaNetX MNXR28673

106. isotetradecanoyl-phosphatidate cytidylyltransferase (DASYNI14), EC 2.7.7.41
   CTP + proton + 1,2-diisotetradecanoyl-sn-glycerol 3-phosphate (12-methyl-tridecanoyl, iso-C14) -> CDP-1,2-diisotetradecanoylglycerol (12-methyl-tridecanoyl, iso-C14) + Diphosphate  (cytosol)
   Genes: ECDEC7E_RS16075 or ECDEC7E_RS21935 or WP_000922446.1
   MetaNetX MNXR80503

107. isotetradecanoyl-CDPdiacylglycerolsn-glycerol-3-phosphate 3-phosphatidyltransferase (PGSAI14), EC 2.7.8.5
   CDP-1,2-diisotetradecanoylglycerol (12-methyl-tridecanoyl, iso-C14) + Glycerol 3-phosphate -> CMP + proton + Phosphatidylglycerophosphate (12-methyltridecanoyl, iso-C14)  (cytosol)
   Genes: WP_001160187.1 or ECDEC7E_RS16080 or ECDEC7E_RS13430
   MetaNetX MNXR28718

108. isotetradecanoyl-Phosphatidylglycerophosphate phosphohydrolase (PGPPI14), EC 3.1.3.27
   Water + Phosphatidylglycerophosphate (12-methyltridecanoyl, iso-C14) -> Phosphatidylglycerol (12-methyltridecanoyl, iso-C14) + hydrogenphosphate  (cytosol)
   Genes: (ECDEC7E_RS20680 or WP_000154044.1) or (WP_001256538.1 or ECDEC7E_RS16540)
   MetaNetX MNXR28724

109. isotetradecanoyl-CDPdiacylglycerol-serine O-phosphatidyltransferase (PSSAI14), EC 2.7.8.8
   CDP-1,2-diisotetradecanoylglycerol (12-methyl-tridecanoyl, iso-C14) + L-serine -> CMP + proton + Phosphatidylserine (12-methyl-tridecanoyl, iso-C14)  (cytosol)
   Genes: ECDEC7E_RS10005
   MetaNetX MNXR28685

110. isotetradecanoyl-phosphatidylserine decarboxylase (PSDI14), EC 4.1.1.65
   proton + Phosphatidylserine (12-methyl-tridecanoyl, iso-C14) -> Carbon dioxide + Phosphatidylethanolamine (12-methyl-tridecanoyl, iso-C14)  (cytosol)
   Genes: ECDEC7E_RS01750
   MetaNetX MNXR28691

111. isopentadecanoyl-glycerol-3-phosphate O-acyltransferase (G3PATI15), EC 2.3.1.15
   Glycerol 3-phosphate + proton + fa3coa,Iso-C15:0 CoA Isopentadecanoyl-CoA -> 1-isopentadecanoyl-sn-glycerol 3-phosphate (13-methyl-tetradecanoyl, iso-C15) + Coenzyme A  (cytosol)
   Genes: (WP_001272796.1 or ECDEC7E_RS02340) or (ECDEC7E_RS07525 and ECDEC7E_RS17560)
   MetaNetX MNXR28665

112. isopentadecanoyl-1-acylglycerol-3-phosphate O-acyltransferase (ACOAAGPATI15), EC 2.3.1.51
   1-isopentadecanoyl-sn-glycerol 3-phosphate (13-methyl-tetradecanoyl, iso-C15) + fa3coa,Iso-C15:0 CoA Isopentadecanoyl-CoA -> Coenzyme A + proton + 1,2-diisopentadecanoyl-sn-glycerol 3-phosphate (13-methyl-tetradecanoyl, iso-C15)  (cytosol)
   Genes: WP_000965712.1 or ECDEC7E_RS07750
   MetaNetX MNXR28674

113. isopentadecanoyl-phosphatidate cytidylyltransferase (DASYNI15), EC 2.7.7.41
   CTP + proton + 1,2-diisopentadecanoyl-sn-glycerol 3-phosphate (13-methyl-tetradecanoyl, iso-C15) -> CDP-1,2-diisopentadecanoylglycerol (13-methyl-tetradecanoyl, iso-C15) + Diphosphate  (cytosol)
   Genes: WP_000922446.1 or ECDEC7E_RS21935 or ECDEC7E_RS16075
   MetaNetX MNXR80504

114. isopentadecanoyl-CDPdiacylglycerolsn-glycerol-3-phosphate 3-phosphatidyltransferase (PGSAI15), EC 2.7.8.5
   CDP-1,2-diisopentadecanoylglycerol (13-methyl-tetradecanoyl, iso-C15) + Glycerol 3-phosphate -> CMP + proton + Phosphatidylglycerophosphate (13-methyltetradecanoyl, iso-C15)  (cytosol)
   Genes: WP_001160187.1 or ECDEC7E_RS16080 or ECDEC7E_RS13430
   MetaNetX MNXR28719

115. isopentadecanoyl-Phosphatidylglycerophosphate phosphohydrolase (PGPPI15), EC 3.1.3.27
   Water + Phosphatidylglycerophosphate (13-methyltetradecanoyl, iso-C15) -> Phosphatidylglycerol (13-methyltetradecanoyl, iso-C15) + hydrogenphosphate  (cytosol)
   Genes: (ECDEC7E_RS20680 or WP_000154044.1) or (ECDEC7E_RS16540 or WP_001256538.1)
   MetaNetX MNXR28725

116. isopentadecanoyl-CDPdiacylglycerol-serine O-phosphatidyltransferase (PSSAI15), EC 2.7.8.8
   CDP-1,2-diisopentadecanoylglycerol (13-methyl-tetradecanoyl, iso-C15) + L-serine -> CMP + proton + Phosphatidylserine (13-methyl-tetradecanoyl, iso-C15)  (cytosol)
   Genes: ECDEC7E_RS10005
   MetaNetX MNXR28686

117. isopentadecanoyl-phosphatidylserine decarboxylase (PSDI15), EC 4.1.1.65
   proton + Phosphatidylserine (13-methyl-tetradecanoyl, iso-C15) -> Carbon dioxide + Phosphatidylethanolamine (13-methyl-tetradecanoyl, iso-C15)  (cytosol)
   Genes: ECDEC7E_RS01750
   MetaNetX MNXR28692

118. isohexadecanoyl-glycerol-3-phosphate O-acyltransferase (G3PATI16), EC 2.3.1.15
   Glycerol 3-phosphate + proton + fa6coa,Iso-C16:0 CoA Isohexadecanoyl-CoA -> 1-isohexadecanoyl-sn-glycerol 3-phosphate (14-methyl-pentadecanoyl, iso-C16) + Coenzyme A  (cytosol)
   Genes: (ECDEC7E_RS02340 or WP_001272796.1) or (ECDEC7E_RS17560 and ECDEC7E_RS07525)
   MetaNetX MNXR28667

119. isohexadecanoyl-1-acylglycerol-3-phosphate O-acyltransferase (ACOAAGPATI16), EC 2.3.1.51
   1-isohexadecanoyl-sn-glycerol 3-phosphate (14-methyl-pentadecanoyl, iso-C16) + fa6coa,Iso-C16:0 CoA Isohexadecanoyl-CoA -> Coenzyme A + proton + 1,2-diisohexadecanoyl-sn-glycerol 3-phosphate (14-methyl-pentadecanoyl, iso-C16)  (cytosol)
   Genes: WP_000965712.1 or ECDEC7E_RS07750
   MetaNetX MNXR28676

120. isohexadecanoyl-phosphatidate cytidylyltransferase (DASYNI16), EC 2.7.7.41
   CTP + proton + 1,2-diisohexadecanoyl-sn-glycerol 3-phosphate (14-methyl-pentadecanoyl, iso-C16) -> CDP-1,2-diisohexadecanoylglycerol (14-methyl-pentadecanoyl, iso-C16) + Diphosphate  (cytosol)
   Genes: WP_000922446.1 or ECDEC7E_RS21935 or ECDEC7E_RS16075
   MetaNetX MNXR80506

121. isohexadecanoyl-CDPdiacylglycerolsn-glycerol-3-phosphate 3-phosphatidyltransferase (PGSAI16), EC 2.7.8.5
   CDP-1,2-diisohexadecanoylglycerol (14-methyl-pentadecanoyl, iso-C16) + Glycerol 3-phosphate -> CMP + proton + Phosphatidylglycerophosphate (14-methylpentadecanoyl, iso-C16)  (cytosol)
   Genes: WP_001160187.1 or ECDEC7E_RS16080 or ECDEC7E_RS13430
   MetaNetX MNXR28721

122. isohexadecanoyl-Phosphatidylglycerophosphate phosphohydrolase (PGPPI16), EC 3.1.3.27
   Water + Phosphatidylglycerophosphate (14-methylpentadecanoyl, iso-C16) -> Phosphatidylglycerol (14-methylpentadecanoyl, iso-C16) + hydrogenphosphate  (cytosol)
   Genes: (ECDEC7E_RS20680 or WP_000154044.1) or (WP_001256538.1 or ECDEC7E_RS16540)
   MetaNetX MNXR28727

123. isohexadecanoyl-CDPdiacylglycerol-serine O-phosphatidyltransferase (PSSAI16), EC 2.7.8.8
   CDP-1,2-diisohexadecanoylglycerol (14-methyl-pentadecanoyl, iso-C16) + L-serine -> CMP + proton + Phosphatidylserine (14-methyl-pentadecanoyl, iso-C16)  (cytosol)
   Genes: ECDEC7E_RS10005
   MetaNetX MNXR28688

124. isohexadecanoyl-phosphatidylserine decarboxylase (PSDI16), EC 4.1.1.65
   proton + Phosphatidylserine (14-methyl-pentadecanoyl, iso-C16) -> Carbon dioxide + Phosphatidylethanolamine (14-methyl-pentadecanoyl, iso-C16)  (cytosol)
   Genes: ECDEC7E_RS01750
   MetaNetX MNXR28694

125. isoheptadecanoyl-glycerol-3-phosphate O-acyltransferase (G3PATI17), EC 2.3.1.15
   Glycerol 3-phosphate + fa11coa, Iso-C17:0 CoA Isoheptadecanoyl-CoA -> 1-isoheptadecanoyl-sn-glycerol 3-phosphate (15-methyl-hexadecanoyl, iso-C17) + Coenzyme A  (cytosol)
   Genes: (WP_001272796.1 or ECDEC7E_RS02340) or (ECDEC7E_RS07525 and ECDEC7E_RS17560)
   MetaNetX MNXR28662

126. isoheptadecanoyl-1-acylglycerol-3-phosphate O-acyltransferase (ACOAAGPATI17), EC 2.3.1.51
   1-isoheptadecanoyl-sn-glycerol 3-phosphate (15-methyl-hexadecanoyl, iso-C17) + fa11coa, Iso-C17:0 CoA Isoheptadecanoyl-CoA -> Coenzyme A + 1,2-diisoheptadecanoyl-sn-glycerol 3-phosphate (15-methyl-hexadecanoyl, iso-C17)  (cytosol)
   Genes: ECDEC7E_RS07750 or WP_000965712.1
   MetaNetX MNXR28672

127. isoheptadecanoyl-phosphatidate cytidylyltransferase (DASYNI17), EC 2.7.7.41
   CTP + proton + 1,2-diisoheptadecanoyl-sn-glycerol 3-phosphate (15-methyl-hexadecanoyl, iso-C17) -> CDP-1,2-diisoheptadecanoylglycerol (15-methyl-hexadecanoyl, iso-C17) + Diphosphate  (cytosol)
   Genes: WP_000922446.1 or ECDEC7E_RS21935 or ECDEC7E_RS16075
   MetaNetX MNXR80501

128. isoheptadecanoyl-CDPdiacylglycerolsn-glycerol-3-phosphate 3-phosphatidyltransferase (PGSAI17), EC 2.7.8.5
   CDP-1,2-diisoheptadecanoylglycerol (15-methyl-hexadecanoyl, iso-C17) + Glycerol 3-phosphate -> CMP + proton + Phosphatidylglycerophosphate (15-methyl-hexadecanoyl, iso-C17)  (cytosol)
   Genes: ECDEC7E_RS16080 or ECDEC7E_RS13430 or WP_001160187.1
   MetaNetX MNXR28716

129. isoheptadecanoyl-Phosphatidylglycerophosphate phosphohydrolase (PGPPI17), EC 3.1.3.27
   Water + Phosphatidylglycerophosphate (15-methyl-hexadecanoyl, iso-C17) -> Phosphatidylglycerol (15-methyl-hexadecanoyl, iso-C17) + hydrogenphosphate  (cytosol)
   Genes: (ECDEC7E_RS20680 or WP_000154044.1) or (ECDEC7E_RS16540 or WP_001256538.1)
   MetaNetX MNXR28722

130. isoheptadecanoyl-CDPdiacylglycerol-serine O-phosphatidyltransferase (PSSAI17), EC 2.7.8.8
   CDP-1,2-diisoheptadecanoylglycerol (15-methyl-hexadecanoyl, iso-C17) + L-serine -> CMP + proton + Phosphatidylserine (15-methyl-hexadecanoyl, iso-C17)  (cytosol)
   Genes: ECDEC7E_RS10005
   MetaNetX MNXR28683

131. isoheptadecanoyl-phosphatidylserine decarboxylase (PSDI17), EC 4.1.1.65
   proton + Phosphatidylserine (15-methyl-hexadecanoyl, iso-C17) -> Carbon dioxide + Phosphatidylethanolamine (15-methyl-hexadecanoyl, iso-C17)  (cytosol)
   Genes: ECDEC7E_RS01750
   MetaNetX MNXR28689

132. Glycerol-3-Phosphate Dehydrogenase (NAD) (G3PD1), EC 1.1.1.94
   Glycerol 3-phosphate + Nicotinamide adenine dinucleotide <-> Dihydroxyacetone phosphate + proton + Nicotinamide adenine dinucleotide - reduced  (cytosol)
   Genes: ECDEC7E_RS03720 or ECDEC7E_RS03720
   MetaNetX MNXR2438

133. Alkaline Phosphatase (ALKP), EC 3.1.3.1
   Dihydroxyacetone phosphate + Water -> glycerone + hydrogenphosphate  (cytosol)
   Genes: (ECDEC7E_RS20850 or WP_001356231.1) or WP_000114234.1
   MetaNetX MNXR662

134. Acyl-CoA:glycerone-phosphate O-acyltransferase (GPOAT)
   Acyl coenzyme A + Dihydroxyacetone phosphate <-> 1-acylglycerone 3-phosphate(2-) + Coenzyme A + proton  (cytosol)
   Genes: ECDEC7E_RS02540 or WP_001122789.1

135. glycerol-3-phosphate dehydrogenase (NADP) (G3PD2), EC 1.1.1.94
   Glycerol 3-phosphate + Nicotinamide adenine dinucleotide phosphate -> Dihydroxyacetone phosphate + proton + Nicotinamide adenine dinucleotide phosphate - reduced  (cytosol)
   Genes: ECDEC7E_RS03720 or ECDEC7E_RS03720
   Rhea 11099; KEGG R00844; MetaNetX MNXR99877

136. glycerol-3-phosphate dehydrogenase (ubiquinone-8) (G3PD5), EC 1.1.99.5
   Glycerol 3-phosphate + Ubiquinone-8 -> Dihydroxyacetone phosphate + Ubiquinol-8  (cytosol)
   Genes: WP_000448153.1
   MetaNetX MNXR69074

137. glycerol-3-phosphate dehydrogenase (menaquinone-8) (G3PD6), EC 1.1.99.5
   Glycerol 3-phosphate + Menaquinone 8 -> Dihydroxyacetone phosphate + Menaquinol 8  (cytosol)
   Genes: ECDEC7E_RS05765 or ((ECDEC7E_RS11575 or WP_001209922.1) and (WP_000857257.1 or ECDEC7E_RS11580))
   MetaNetX MNXR26706

138. glycerol-3-phosphate dehydrogenase (demethylmenaquinone-8) (G3PD7), EC 1.1.99.5
   2-Demethylmenaquinone 8 + Glycerol 3-phosphate -> 2-Demethylmenaquinol 8 + Dihydroxyacetone phosphate  (cytosol)
   Genes: ECDEC7E_RS05765 or ((ECDEC7E_RS11580 or WP_000857257.1) and (ECDEC7E_RS11575 or WP_001209922.1))
   MetaNetX MNXR69075

139. glycerol 3 phosphate dehydrogenase FAD irreversible (G3PD8i)
   Flavin adenine dinucleotide oxidized + Glycerol 3-phosphate -> Dihydroxyacetone phosphate + Flavin adenine dinucleotide reduced  (cytosol)
   Genes: (ECDEC7E_RS11575 or WP_001209922.1) or ECDEC7E_RS05765 or (WP_000857257.1 or ECDEC7E_RS11580) or WP_000448153.1

140. Phosphatidylserine syntase (n-C14:0) (PSSA140), EC 2.7.8.8
   CDP-1,2-ditetradecanoylglycerol + L-serine -> CMP + proton + phosphatidylserine (ditetradecanoyl, n-C14:0)  (cytosol)
   Genes: ECDEC7E_RS10005
   MetaNetX MNXR69813

141. Phosphatidylserine decarboxylase (n-C14:0) (PSD140), EC 4.1.1.65
   proton + phosphatidylserine (ditetradecanoyl, n-C14:0) -> Carbon dioxide + phosphatidylethanolamine (ditetradecanoyl, n-C14:0)  (cytosol)
   Genes: ECDEC7E_RS01750
   MetaNetX MNXR69802

142. N-Acyl-L-amino-acid amidohydrolase (ALAAH)
   N-Acyl-L-amino acid + Water <-> R total + proton + L-2-Amino acid  (cytosol)
   Genes: WP_001277801.1

143. 6-carboxyhexanoate-CoA ligase (CHCOAL), EC 6.2.1.14
   ATP + Coenzyme A + Pimelate -> AMP + Pimeloyl-CoA + Diphosphate  (cytosol)
   MetaNetX MNXR1141

144. diacylglycerol kinase (n-C12:0) (DAGK120), EC 2.7.1.107
   1,2-Diacyl-sn-glycerol (didodecanoyl, n-C12:0) + ATP -> ADP + proton + 1,2-didodecanoyl-sn-glycerol 3-phosphate  (cytosol)
   Genes: WP_000002907.1 or ECDEC7E_RS02335
   MetaNetX MNXR94179

145. diacylglycerol kinase (n-C14:0) (DAGK140), EC 2.7.1.107
   1,2-Diacyl-sn-glycerol (ditetradecanoyl, n-C14:0) + ATP -> ADP + proton + 1,2-ditetradecanoyl-sn-glycerol 3-phosphate  (cytosol)
   Genes: ECDEC7E_RS02335 or WP_000002907.1
   MetaNetX MNXR94180

146. diacylglycerol kinase (n-C14:1) (DAGK141), EC 2.7.1.107
   1,2-Diacyl-sn-glycerol (ditetradec-7-enoyl, n-C14:1) + ATP -> ADP + proton + 1,2-ditetradec-7-enoyl-sn-glycerol 3-phosphate  (cytosol)
   Genes: WP_000002907.1 or ECDEC7E_RS02335
   MetaNetX MNXR94181

147. diacylglycerol kinase (n-C16:0) (DAGK160), EC 2.7.1.107
   1,2-Diacyl-sn-glycerol (dihexadecanoyl, n-C16:0) + ATP -> ADP + proton + 1,2-dihexadecanoyl-sn-glycerol 3-phosphate  (cytosol)
   Genes: WP_000002907.1 or ECDEC7E_RS02335
   MetaNetX MNXR82117

148. diacylglycerol kinase (n-C16:1) (DAGK161), EC 2.7.1.107
   1,2-Diacyl-sn-glycerol (dihexadec-9-enoyl, n-C16:1) + ATP -> ADP + proton + 1,2-dihexadec-9-enoyl-sn-glycerol 3-phosphate  (cytosol)
   Genes: ECDEC7E_RS02335 or WP_000002907.1
   MetaNetX MNXR94182

149. diacylglycerol kinase (n-C18:0) (DAGK180), EC 2.7.1.107
   1,2-Diacyl-sn-glycerol (dioctadecanoyl, n-C18:0) + ATP -> ADP + proton + 1,2-dioctadecanoyl-sn-glycerol 3-phosphate  (cytosol)
   Genes: WP_000002907.1 or ECDEC7E_RS02335
   MetaNetX MNXR94183

150. diacylglycerol kinase (n-C18:1) (DAGK181), EC 2.7.1.107
   1,2-Diacyl-sn-glycerol (dioctadec-11-enoyl, n-C18:1) + ATP -> ADP + proton + 1,2-dioctadec-11-enoyl-sn-glycerol 3-phosphate  (cytosol)
   Genes: WP_000002907.1 or ECDEC7E_RS02335
   MetaNetX MNXR94184

151. Ethanolamine-Phosphate Cytidylyltransferase (EPCTX), EC 2.7.7.14
   (2-Aminoethyl)phosphonate + CTP + proton -> CMP-2-aminoethylphosphonate + Diphosphate  (cytosol)
   Genes: ECDEC7E_RS19740

152. Glycerophosphodiester Phosphodiesterase (Glycerophosphocholine) (GPDDA1), EC 3.1.4.2, 3.1.4.46
   sn-Glycero-3-phosphocholine + Water -> Choline + Glycerol 3-phosphate + proton  (cytosol)
   Genes: (WP_000779107.1 or WP_000073590.1 or ECDEC7E_RS05665) or ECDEC7E_RS11590
   Rhea 16064; KEGG R01030; MetaNetX MNXR100410

153. Choline dehydrogenase (NADP) (CHOLDH)
   Choline + Nicotinamide adenine dinucleotide phosphate <-> betaine aldehyde + proton + Nicotinamide adenine dinucleotide phosphate - reduced  (cytosol)
   Genes: WP_000737352.1 or ECDEC7E_RS26710 or ECDEC7E_RS21105 or WP_001385012.1 or ECDEC7E_RS01275 or WP_000855625.1 or ECDEC7E_RS04955 or ECDEC7E_RS15585 or ECDEC7E_RS16720

154. Phosphatidylcholine:Sterol O-Acyltransferase (HMR_0634), EC 2.3.1.43
   cholesterol + Phosphatidylcholine -> lysophosphatidylcholine + cholesterol ester  (cytosol)
   Genes: ECDEC7E_RS19415 or WP_000524972.1 or WP_000118858.1
   Rhea 21207; KEGG R02114

155. Lysolecithin 2,3-acylmutase (LPCHOL23AM)
   2-Acyl-Sn-Glycero-3-Phosphocholine <-> lysophosphatidylcholine  (cytosol)
   Genes: ECDEC7E_RS06945 or WP_000071134.1

156. anteisoheptadecanoyl-Diacylglycerol kinase (IAHDGK), EC 2.7.1.107
   1,2-Dianteisoheptadecanoyl-sn-glycerol + ATP -> ADP + proton + 1,2-dianteisoheptadecanoyl-sn-glycerol 3-phosphate (14-methyl-hexadecanoyl, anteiso-C17)  (cytosol)
   Genes: ECDEC7E_RS02335 or WP_000002907.1
   MetaNetX MNXR28711

157. anteisopentadecanoyl-Diacylglycerol kinase (IAPDGK), EC 2.7.1.107
   1,2-Dianteisopentadecanoyl-sn-glycerol + ATP -> ADP + proton + 1,2-dianteisopentadecanoyl-sn-glycerol 3-phosphate (12-methyl-tetradecanoyl, anteiso-C15)  (cytosol)
   Genes: WP_000002907.1 or ECDEC7E_RS02335
   MetaNetX MNXR28714

158. isoheptadecanoyl-Diacylglycerol kinase (IHDGK), EC 2.7.1.107
   1,2-Diisoheptadecanoyl-sn-glycerol + ATP -> ADP + proton + 1,2-diisoheptadecanoyl-sn-glycerol 3-phosphate (15-methyl-hexadecanoyl, iso-C17)  (cytosol)
   Genes: WP_000002907.1 or ECDEC7E_RS02335
   MetaNetX MNXR28710

159. isohexadecanoyl-Diacylglycerol kinase (IHXDGK), EC 2.7.1.107
   1,2-Diisohexadecanoyl-sn-glycerol + ATP -> ADP + proton + 1,2-diisohexadecanoyl-sn-glycerol 3-phosphate (14-methyl-pentadecanoyl, iso-C16)  (cytosol)
   Genes: WP_000002907.1 or ECDEC7E_RS02335
   MetaNetX MNXR28715

160. isopentadecanoyl-Diacylglycerol kinase (IPDGK), EC 2.7.1.107
   1,2-Diisopentadecanoyl-sn-glycerol + ATP -> ADP + proton + 1,2-diisopentadecanoyl-sn-glycerol 3-phosphate (13-methyl-tetradecanoyl, iso-C15)  (cytosol)
   Genes: WP_000002907.1 or ECDEC7E_RS02335
   MetaNetX MNXR28713

161. isotetradecanoyl-Diacylglycerol kinase (ITDGK), EC 2.7.1.107
   1,2-Diisotetradecanoyl-sn-glycerol + ATP -> ADP + proton + 1,2-diisotetradecanoyl-sn-glycerol 3-phosphate (12-methyl-tridecanoyl, iso-C14)  (cytosol)
   Genes: ECDEC7E_RS02335 or WP_000002907.1
   MetaNetX MNXR28712

162. Lysophospholipase L1 (2-acylglycerophosphoethanolamine, n-C12:0) (LPLIPAL1E120), EC 3.1.1.5
   1-Acyl-sn-glycero-3-phosphoethanolamine (n-C12:0) + Water -> laurate + sn-Glycero-3-phosphoethanolamine + proton  (cytosol)
   Genes: WP_000487654.1 or ECDEC7E_RS04345
   MetaNetX MNXR94194

163. Glycerophosphodiester phosphodiesterase (Glycerophosphoethanolamine) (GPDDA2), EC 3.1.4.46
   sn-Glycero-3-phosphoethanolamine + Water -> Ethanolamine + Glycerol 3-phosphate + proton  (cytosol)
   Genes: (WP_000073590.1 or ECDEC7E_RS05665 or WP_000779107.1) or ECDEC7E_RS11590
   MetaNetX MNXR2803

164. Lysophospholipase L1 (2-acylglycerophosphoethanolamine, n-C14:0) (LPLIPAL1E140), EC 3.1.1.5
   1-Acyl-sn-glycero-3-phosphoethanolamine (n-C14:0) + Water -> sn-Glycero-3-phosphoethanolamine + proton + tetradecanoate (n-C14:0)  (cytosol)
   Genes: ECDEC7E_RS04345 or WP_000487654.1
   MetaNetX MNXR3277

165. Lysophospholipase L1 (2-acylglycerophosphoethanolamine, n-C14:1) (LPLIPAL1E141), EC 3.1.1.5
   1-Acyl-sn-glycero-3-phosphoethanolamine (n-C14:1) + Water -> sn-Glycero-3-phosphoethanolamine + proton + tetradecenoate (n-C14:1)  (cytosol)
   Genes: WP_000487654.1 or ECDEC7E_RS04345
   MetaNetX MNXR94195

166. Lysophospholipase L1 (2-acylglycerophosphoethanolamine, n-C16:0) (LPLIPAL1E160), EC 3.1.1.5
   1-Acyl-sn-glycero-3-phosphoethanolamine (n-C16:0) + Water -> sn-Glycero-3-phosphoethanolamine + proton + Hexadecanoate (n-C16:0)  (cytosol)
   Genes: WP_000487654.1 or ECDEC7E_RS04345
   MetaNetX MNXR3279

167. Lysophospholipase L1 (2-acylglycerophosphoethanolamine, n-C16:1) (LPLIPAL1E161), EC 3.1.1.5
   1-Acyl-sn-glycero-3-phosphoethanolamine (n-C16:1) + Water -> sn-Glycero-3-phosphoethanolamine + proton + Hexadecenoate (n-C16:1)  (cytosol)
   Genes: ECDEC7E_RS04345 or WP_000487654.1
   MetaNetX MNXR94196

168. Lysophospholipase L1 (2-acylglycerophosphoethanolamine, n-C18:0) (LPLIPAL1E180), EC 3.1.1.5
   1-Acyl-sn-glycero-3-phosphoethanolamine (n-C18:0) + Water -> sn-Glycero-3-phosphoethanolamine + proton + octadecanoate (n-C18:0)  (cytosol)
   Genes: ECDEC7E_RS04345 or WP_000487654.1
   MetaNetX MNXR80382

169. Lysophospholipase L1 (2-acylglycerophosphoethanolamine, n-C18:1) (LPLIPAL1E181), EC 3.1.1.5
   1-Acyl-sn-glycero-3-phosphoethanolamine (n-C18:1) + Water -> sn-Glycero-3-phosphoethanolamine + proton + octadecenoate (n-C18:1)  (cytosol)
   Genes: WP_000487654.1 or ECDEC7E_RS04345
   MetaNetX MNXR80383

170. Lysophospholipase L1 (2-acylglycerophosphoglycerol, n-C12:0) (LPLIPAL1G120), EC 3.1.1.5
   1-Acyl-sn-glycero-3-phosphoglycerol (n-C12:0) + Water -> laurate + Glycerophosphoglycerol + proton  (cytosol)
   Genes: WP_000487654.1 or ECDEC7E_RS04345
   MetaNetX MNXR94197

171. Glycerophosphodiester phosphodiesterase (Glycerophosphoglycerol) (GPDDA4), EC 3.1.4.46
   Glycerophosphoglycerol + Water -> Glycerol 3-phosphate + Glycerol + proton  (cytosol)
   Genes: (ECDEC7E_RS05665 or WP_000073590.1 or WP_000779107.1) or ECDEC7E_RS11590
   MetaNetX MNXR69183

172. Lysophospholipase L1 (2-acylglycerophosphoglycerol, n-C14:0) (LPLIPAL1G140), EC 3.1.1.5
   1-Acyl-sn-glycero-3-phosphoglycerol (n-C14:0) + Water -> Glycerophosphoglycerol + proton + tetradecanoate (n-C14:0)  (cytosol)
   Genes: ECDEC7E_RS04345 or WP_000487654.1
   MetaNetX MNXR94198

173. Lysophospholipase L1 (2-acylglycerophosphoglycerol, n-C14:1) (LPLIPAL1G141), EC 3.1.1.5
   1-Acyl-sn-glycero-3-phosphoglycerol (n-C14:1) + Water -> Glycerophosphoglycerol + proton + tetradecenoate (n-C14:1)  (cytosol)
   Genes: WP_000487654.1 or ECDEC7E_RS04345
   MetaNetX MNXR94199

174. Lysophospholipase L1 (2-acylglycerophosphoglycerol, n-C16:0) (LPLIPAL1G160), EC 3.1.1.5
   1-Acyl-sn-glycero-3-phosphoglycerol (n-C16:0) + Water -> Glycerophosphoglycerol + proton + Hexadecanoate (n-C16:0)  (cytosol)
   Genes: ECDEC7E_RS04345 or WP_000487654.1
   MetaNetX MNXR94200

175. Lysophospholipase L1 (2-acylglycerophosphoglycerol, n-C16:1) (LPLIPAL1G161), EC 3.1.1.5
   1-Acyl-sn-glycero-3-phosphoglycerol (n-C16:1) + Water -> Glycerophosphoglycerol + proton + Hexadecenoate (n-C16:1)  (cytosol)
   Genes: WP_000487654.1 or ECDEC7E_RS04345
   MetaNetX MNXR94201

176. Lysophospholipase L1 (2-acylglycerophosphoglycerol, n-C18:0) (LPLIPAL1G180), EC 3.1.1.5
   1-Acyl-sn-glycero-3-phosphoglycerol (n-C18:0) + Water -> Glycerophosphoglycerol + proton + octadecanoate (n-C18:0)  (cytosol)
   Genes: ECDEC7E_RS04345 or WP_000487654.1
   MetaNetX MNXR94202

177. Lysophospholipase L1 (2-acylglycerophosphoglycerol, n-C18:1) (LPLIPAL1G181), EC 3.1.1.5
   1-Acyl-sn-glycero-3-phosphoglycerol (n-C18:1) + Water -> Glycerophosphoglycerol + proton + octadecenoate (n-C18:1)  (cytosol)
   Genes: WP_000487654.1 or ECDEC7E_RS04345
   MetaNetX MNXR69346

178. Lysophospholipase L2 (2-acylglycerophosphotidate, n-C12:0) (LPLIPAL2A120), EC 3.1.1.5
   2-dodecanoyl-sn-glycerol 3-phosphate + Water -> laurate + Glycerol 3-phosphate + 2 proton  (cytosol)
   Genes: ECDEC7E_RS04345 or WP_000487654.1
   MetaNetX MNXR69347

179. Lysophospholipase L2 (2-acylglycerophosphotidate, n-C14:0) (LPLIPAL2A140), EC 3.1.1.5
   2-tetradecanoyl-sn-glycerol 3-phosphate + Water -> Glycerol 3-phosphate + 2 proton + tetradecanoate (n-C14:0)  (cytosol)
   Genes: ECDEC7E_RS04345 or WP_000487654.1
   MetaNetX MNXR69348

180. Lysophospholipase L2 (2-acylglycerophosphotidate, n-C14:1) (LPLIPAL2A141), EC 3.1.1.5
   2-tetradec-7-enoyl-sn-glycerol 3-phosphate + Water -> Glycerol 3-phosphate + 2 proton + tetradecenoate (n-C14:1)  (cytosol)
   Genes: WP_000487654.1 or ECDEC7E_RS04345
   MetaNetX MNXR69349

181. Lysophospholipase L2 (2-acylglycerophosphotidate, n-C16:0) (LPLIPAL2A160), EC 3.1.1.5
   2-hexadecanoyl-sn-glycerol 3-phosphate + Water -> Glycerol 3-phosphate + 2 proton + Hexadecanoate (n-C16:0)  (cytosol)
   Genes: WP_000487654.1 or ECDEC7E_RS04345
   MetaNetX MNXR83224

182. Lysophospholipase L2 (2-acylglycerophosphotidate, n-C16:1) (LPLIPAL2A161), EC 3.1.1.5
   2-hexadec-9-enoyl-sn-glycerol 3-phosphate + Water -> Glycerol 3-phosphate + 2 proton + Hexadecenoate (n-C16:1)  (cytosol)
   Genes: WP_000487654.1 or ECDEC7E_RS04345
   MetaNetX MNXR80385

183. Lysophospholipase L2 (2-acylglycerophosphotidate, n-C18:0) (LPLIPAL2A180), EC 3.1.1.5
   2-octadecanoyl-sn-glycerol 3-phosphate + Water -> Glycerol 3-phosphate + 2 proton + octadecanoate (n-C18:0)  (cytosol)
   Genes: WP_000487654.1 or ECDEC7E_RS04345
   MetaNetX MNXR83225

184. Lysophospholipase L2 (2-acylglycerophosphotidate, n-C18:1) (LPLIPAL2A181), EC 3.1.1.5
   2-octadec-11-enoyl-sn-glycerol 3-phosphate + Water -> Glycerol 3-phosphate + 2 proton + octadecenoate (n-C18:1)  (cytosol)
   Genes: WP_000487654.1 or ECDEC7E_RS04345
   MetaNetX MNXR69352

185. Lysophospholipase L2 (2-acylglycerophosphoethanolamine, n-C12:0) (LPLIPAL2E120), EC 3.1.1.5
   2-Acyl-sn-glycero-3-phosphoethanolamine (n-C12:0) + Water -> laurate + sn-Glycero-3-phosphoethanolamine + proton  (cytosol)
   Genes: ECDEC7E_RS04345 or WP_000487654.1
   MetaNetX MNXR94217

186. Lysophospholipase L2 (2-acylglycerophosphoethanolamine, n-C14:0) (LPLIPAL2E140), EC 3.1.1.5
   2-Acyl-sn-glycero-3-phosphoethanolamine (n-C14:0) + Water -> sn-Glycero-3-phosphoethanolamine + proton + tetradecanoate (n-C14:0)  (cytosol)
   Genes: ECDEC7E_RS04345 or WP_000487654.1
   MetaNetX MNXR3312

187. Lysophospholipase L2 (2-acylglycerophosphoethanolamine, n-C14:1) (LPLIPAL2E141), EC 3.1.1.5
   2-Acyl-sn-glycero-3-phosphoethanolamine (n-C14:1) + Water -> sn-Glycero-3-phosphoethanolamine + proton + tetradecenoate (n-C14:1)  (cytosol)
   Genes: ECDEC7E_RS04345 or WP_000487654.1
   MetaNetX MNXR94218

188. Lysophospholipase L2 (2-acylglycerophosphoethanolamine, n-C16:0) (LPLIPAL2E160), EC 3.1.1.5
   2-Acyl-sn-glycero-3-phosphoethanolamine (n-C16:0) + Water -> sn-Glycero-3-phosphoethanolamine + proton + Hexadecanoate (n-C16:0)  (cytosol)
   Genes: WP_000487654.1 or ECDEC7E_RS04345
   MetaNetX MNXR69370

189. Lysophospholipase L2 (2-acylglycerophosphoethanolamine, n-C16:1) (LPLIPAL2E161), EC 3.1.1.5
   2-Acyl-sn-glycero-3-phosphoethanolamine (n-C16:1) + Water -> sn-Glycero-3-phosphoethanolamine + proton + Hexadecenoate (n-C16:1)  (cytosol)
   Genes: WP_000487654.1 or ECDEC7E_RS04345
   MetaNetX MNXR94219

190. Lysophospholipase L2 (2-acylglycerophosphoethanolamine, n-C18:0) (LPLIPAL2E180), EC 3.1.1.5
   2-Acyl-sn-glycero-3-phosphoethanolamine (n-C18:0) + Water -> sn-Glycero-3-phosphoethanolamine + proton + octadecanoate (n-C18:0)  (cytosol)
   Genes: ECDEC7E_RS04345 or WP_000487654.1
   MetaNetX MNXR69371

191. Lysophospholipase L2 (2-acylglycerophosphoethanolamine, n-C18:1) (LPLIPAL2E181), EC 3.1.1.5
   2-Acyl-sn-glycero-3-phosphoethanolamine (n-C18:1) + Water -> sn-Glycero-3-phosphoethanolamine + proton + octadecenoate (n-C18:1)  (cytosol)
   Genes: WP_000487654.1 or ECDEC7E_RS04345
   MetaNetX MNXR94220

192. Lysophospholipase L2 (2-acylglycerophosphoglycerol, n-C12:0) (LPLIPAL2G120), EC 3.1.1.5
   2-Acyl-sn-glycero-3-phosphoglycerol (n-C12:0) + Water -> laurate + Glycerophosphoglycerol + proton  (cytosol)
   Genes: WP_000487654.1 or ECDEC7E_RS04345
   MetaNetX MNXR94221

193. Lysophospholipase L2 (2-acylglycerophosphoglycerol, n-C14:0) (LPLIPAL2G140), EC 3.1.1.5
   2-Acyl-sn-glycero-3-phosphoglycerol (n-C14:0) + Water -> Glycerophosphoglycerol + proton + tetradecanoate (n-C14:0)  (cytosol)
   Genes: ECDEC7E_RS04345 or WP_000487654.1
   MetaNetX MNXR94222

194. Lysophospholipase L2 (2-acylglycerophosphoglycerol, n-C14:1) (LPLIPAL2G141), EC 3.1.1.5
   2-Acyl-sn-glycero-3-phosphoglycerol (n-C14:1) + Water -> Glycerophosphoglycerol + proton + tetradecenoate (n-C14:1)  (cytosol)
   Genes: ECDEC7E_RS04345 or WP_000487654.1
   MetaNetX MNXR94223

195. Lysophospholipase L2 (2-acylglycerophosphoglycerol, n-C16:0) (LPLIPAL2G160), EC 3.1.1.5
   2-Acyl-sn-glycero-3-phosphoglycerol (n-C16:0) + Water -> Glycerophosphoglycerol + proton + Hexadecanoate (n-C16:0)  (cytosol)
   Genes: ECDEC7E_RS04345 or WP_000487654.1
   MetaNetX MNXR94224

196. Lysophospholipase L2 (2-acylglycerophosphoglycerol, n-C16:1) (LPLIPAL2G161), EC 3.1.1.5
   2-Acyl-sn-glycero-3-phosphoglycerol (n-C16:1) + Water -> Glycerophosphoglycerol + proton + Hexadecenoate (n-C16:1)  (cytosol)
   Genes: ECDEC7E_RS04345 or WP_000487654.1
   MetaNetX MNXR94225

197. Lysophospholipase L2 (2-acylglycerophosphoglycerol, n-C18:0) (LPLIPAL2G180), EC 3.1.1.5
   2-Acyl-sn-glycero-3-phosphoglycerol (n-C18:0) + Water -> Glycerophosphoglycerol + proton + octadecanoate (n-C18:0)  (cytosol)
   Genes: ECDEC7E_RS04345 or WP_000487654.1
   MetaNetX MNXR94226

198. Lysophospholipase L2 (2-acylglycerophosphoglycerol, n-C18:1) (LPLIPAL2G181), EC 3.1.1.5
   2-Acyl-sn-glycero-3-phosphoglycerol (n-C18:1) + Water -> Glycerophosphoglycerol + proton + octadecenoate (n-C18:1)  (cytosol)
   Genes: ECDEC7E_RS04345 or WP_000487654.1
   MetaNetX MNXR94227

199. Serine-phosphoethanolamine ethanolaminephosphohydrolase (SERPEAPH)
   Water + Serine phosphoethanolamine <-> O-phosphonatoethanaminium(1-) + proton + L-serine  (cytosol)
   Genes: ECDEC7E_RS07660

200. Phosphoethanolamine Cytidyltransferase (PETHCT), EC 2.7.7.14
   CTP + O-phosphonatoethanaminium(1-) + proton -> CDP-ethanolamine(1-) + Diphosphate  (cytosol)
   Genes: ECDEC7E_RS19740
   Rhea 24595; KEGG R02038; MetaNetX MNXR102498

201. Alkyl Acylglycerol Phosphoethanolamine Transferase (AGLPET)
   1-alkyl 2-acylglycerol + CDP-ethanolamine(1-) + proton -> 1-alkyl 2-acylglycerol 3-phosphoethanolamine + CMP + Water  (cytosol)
   Genes: WP_000964131.1 or ECDEC7E_RS22370

202. S-Adenosyl-L-Methionine:Ethanolamine-Phosphate N-Methyltransferase (r0480), EC 2.1.1.103
   S-Adenosyl-L-methionine + O-phosphonatoethanaminium(1-) <-> N-methylethanolaminium phosphate(1-) + S-Adenosyl-L-homocysteine + proton  (cytosol)
   Genes: WP_000139062.1
   KEGG R02037; MetaNetX MNXR105345

203. CTP:N-methylethanolamine-phosphate cytidylyltransferase (MEAPCT)
   N-methylethanolaminium phosphate(1-) + CTP + proton <-> CDP-N-methylethanolamine + Diphosphate  (cytosol)
   Genes: ECDEC7E_RS09185 or WP_000246138.1